Cardiolipin Biosynthesis CL(10:0/13:0/i-16:0/i-20:0) (SMP0177345)

Organism: Homo sapiens
Category: Metabolite Pathway / Metabolic

Summary
Cardiolipin (CL) is an important component of the inner mitochondrial membrane where it constitutes about 20% of the total lipid composition. It is essential for the optimal function of numerous enzymes that are involved in mitochondrial energy metabolism (Wikipedia). Cardiolipin biosynthesis occurs mainly in the mitochondria, but there also exists an alternative synthesis route for CDP-diacylglycerol that takes place in the endoplasmic reticulum. This second route may supplement this pathway. All membrane-localized enzymes are coloured dark green in the image. First, dihydroxyacetone phosphate (or glycerone phosphate) from glycolysis is used by the cytosolic enzyme glycerol-3-phosphate dehydrogenase [NAD(+)] to synthesize sn-glycerol 3-phosphate. Second, the mitochondrial outer membrane enzyme glycerol-3-phosphate acyltransferase esterifies an acyl-group to the sn-1 position of sn-glycerol 3-phosphate to form 1-acyl-sn-glycerol 3-phosphate (lysophosphatidic acid or LPA). Third, the enzyme 1-acyl-sn-glycerol-3-phosphate acyltransferase converts LPA into phosphatidic acid (PA or 1,2-diacyl-sn-glycerol 3-phosphate) by esterifying an acyl-group to the sn-2 position of the glycerol backbone. PA is then transferred to the inner mitochondrial membrane to continue cardiolipin synthesis. Fourth, magnesium-dependent phosphatidate cytidylyltransferase catalyzes the conversion of PA into CDP-diacylglycerol. Fifth, CDP-diacylglycerol--glycerol-3-phosphate 3-phosphatidyltransferase synthesizes phosphatidylglycerophosphate (PGP). Sixth, phosphatidylglycerophosphatase and protein-tyrosine phosphatase dephosphorylates PGP to form phosphatidylglycerol (PG). Last, cardiolipin synthase catalyzes the synthesis of cardiolipin by transferring a phosphatidyl group from a second CDP-diacylglycerol to PG. It requires a divalent metal cation cofactor.

Reactions among these elements
1. Dihydroxyacetone phosphate + NADH => Glycerol 3-phosphate + NAD; enzyme: Glycerol-3-phosphate dehydrogenase [NAD(+)], cytoplasmic (GPD1)
2. Decanoyl-CoA + Glycerol 3-phosphate => Coenzyme A + LysoPA(10:0/0:0); enzyme: Glycerol-3-phosphate acyltransferase (GPAM), glycerol-3-phosphate acyltransferase
3. LysoPA(10:0/0:0) + Tridecanoyl-CoA => Coenzyme A + PA(10:0/13:0); enzyme: 1-Acyl-sn-glycerol-3-phosphate acyltransferase epsilon

Proteins
Glycerol-3-phosphate dehydrogenase [NAD(+)], cytoplasmic (GPD1, P21695); 1-Acyl-sn-glycerol-3-phosphate acyltransferase epsilon (AGPAT5, Q9NUQ2); Phosphatidate cytidylyltransferase 2 (CDS2, O95674); CDP-diacylglycerol--glycerol-3-phosphate 3-phosphatidyltransferase, mitochondrial (PGS1, Q32NB8); Phosphatidylglycerophosphatase and protein-tyrosine phosphatase 1 (PTPMT1, Q8WUK0); Cardiolipin synthase (CRLS1, Q9UJA2); Glycerol-3-phosphate acyltransferase

Genes in the diagram
GPAM

Metabolites
CDP-DG(i-16:0/i-20:0); Coenzyme A; Cytidine monophosphate; Cytidine triphosphate; Decanoyl-CoA; Dihydroxyacetone phosphate; Glycerol 3-phosphate; Hydrogen Ion; LysoPA(10:0/0:0); NAD; NADH; PA(10:0/13:0); PG(16:0/16:0); Phosphate; Pyrophosphate; Tridecanoyl-CoA; Water

References
PMID 16678169, PMID 21173190, PMID 22409430, PMID 18238778, PMID 16460752, PMID 24549054, PMID 7772607, PMID 14702039, PMID 17974005